One subsystem of bio3 (KristineYoo/Simulating-B.Natto), a genome-scale metabolic model of an organism or community that the file does not name: 36 reactions.
The model file names no subsystems; reactions are grouped by the subsystem or pathway that their identifiers have in BiGG, VMH, KEGG or MetaCyc, so a group may be only a fragment of its pathway.

1. 3  AMP transport inout via proton symport
   3 AMP [extracellular space] + H+ [extracellular space] → 3 AMP [cytosol] + H+ [cytosol]

2. 3  CMP transport in via proton symport
   3 CMP [extracellular space] + H+ [extracellular space] → 3 CMP [cytosol] + H+ [cytosol]

3. 3  UMP transport in via proton symport
   3 UMP [extracellular space] + H+ [extracellular space] → 3 UMP [cytosol] + H+ [cytosol]

4. 6 Phospho D gluconate transport inout via proton symport
   6-Phospho-D-gluconate [extracellular space] + H+ [extracellular space] ⇌ 6-Phospho-D-gluconate [cytosol] + H+ [cytosol]

5. Acetate reversible transport via proton symport
   Acetate [cytosol] + H+ [extracellular space] → Acetate [extracellular space] + H+ [cytosol]

6. AMP transport inout via proton symport
   AMP [extracellular space] + H+ [extracellular space] → AMP [cytosol] + H+ [cytosol]

7. L asparagine reversible transport via proton symport
   L-Asparagine [extracellular space] + H+ [extracellular space] → L-Asparagine [cytosol] + H+ [cytosol]

8. L aspartate reversible transport via proton symport
   L-Aspartate [extracellular space] + H+ [extracellular space] → L-Aspartate [cytosol] + H+ [cytosol]

9. Cobalt transport via ABC system
   ATP [cytosol] + Co2+ [extracellular space] + H2O [cytosol] → ADP [cytosol] + Co2+ [cytosol] + H+ [cytosol] + Phosphate [cytosol]

10. L-cysteine transport via ABC system, EC 3.6.3.21
   ATP [cytosol] + L-Cysteine [extracellular space] + H2O [cytosol] → ADP [cytosol] + L-Cysteine [cytosol] + H+ [cytosol] + Phosphate [cytosol]

11. Copper transport via ABC system, EC 3.6.3.4
   ATP [cytosol] + Copper [extracellular space] + H2O [cytosol] → ADP [cytosol] + Copper [cytosol] + H+ [cytosol] + Phosphate [cytosol]

12. Dipeptide transport via ABC system  gly pro L
   ATP [cytosol] + Gly pro L C7H12N2O3 [extracellular space] + H2O [cytosol] → ADP [cytosol] + Gly pro L C7H12N2O3 [cytosol] + H+ [cytosol] + Phosphate [cytosol]

13. DTMP transport inout via proton symport
   DTMP [extracellular space] + H+ [extracellular space] → DTMP [cytosol] + H+ [cytosol]

14. Iron (III) transport via ABC system, EC 3.6.3.30
   ATP [cytosol] + Iron (Fe3+) [extracellular space] + H2O [cytosol] → ADP [cytosol] + Iron (Fe3+) [cytosol] + H+ [cytosol] + Phosphate [cytosol]

15. Folate transport via proton simport
   Folate [extracellular space] + H+ [extracellular space] → Folate [cytosol] + H+ [cytosol]

16. GMP transport inout via proton symport
   GMP [extracellular space] + H+ [extracellular space] → GMP [cytosol] + H+ [cytosol]

17. L isoleucine reversible transport via proton symport
   H+ [extracellular space] + L-Isoleucine [extracellular space] → H+ [cytosol] + L-Isoleucine [cytosol]

18. L leucine reversible transport via proton symport
   H+ [extracellular space] + L-Leucine [extracellular space] → H+ [cytosol] + L-Leucine [cytosol]

19. Tripeptide transport
   ATP [cytosol] + H2O [cytosol] + Lysine-glutamine-glycine tripeptide [extracellular space] → ADP [cytosol] + H+ [cytosol] + Lysine-glutamine-glycine tripeptide [cytosol] + Phosphate [cytosol]

20. Magnesium transport via ABC system, EC 3.6.3.2
   ATP [cytosol] + H2O [cytosol] + Magnesium [extracellular space] → ADP [cytosol] + H+ [cytosol] + Magnesium [cytosol] + Phosphate [cytosol]

21. Manganese transport via ABC system, EC 3.6.3.35
   ATP [cytosol] + H2O [cytosol] + Manganese [extracellular space] → ADP [cytosol] + H+ [cytosol] + Manganese [cytosol] + Phosphate [cytosol]

22. Phosphoenolpyruvate transport in via proton symport
   H+ [extracellular space] + Phosphoenolpyruvate [extracellular space] → H+ [cytosol] + Phosphoenolpyruvate [cytosol]

23. L phenylalanine reversible transport via proton symport
   H+ [extracellular space] + L-Phenylalanine [extracellular space] → H+ [cytosol] + L-Phenylalanine [cytosol]

24. Tripeptide Opp3 transport
   ATP [cytosol] + H2O [cytosol] + Proline-histidine-glutamine tripeptide [extracellular space] → ADP [cytosol] + H+ [cytosol] + Phosphate [cytosol] + Proline-histidine-glutamine tripeptide [cytosol]

25. L-proline transport via ABC system
   ATP [cytosol] + H2O [cytosol] + L-Proline [extracellular space] → ADP [cytosol] + H+ [cytosol] + Phosphate [cytosol] + L-Proline [cytosol]

26. Riboflavin transport in via proton symport
   H+ [extracellular space] + Riboflavin C17H20N4O6 [extracellular space] → H+ [cytosol] + Riboflavin C17H20N4O6 [cytosol]

27. Tripeptide transport
   ATP [cytosol] + H2O [cytosol] + Serine-glutamine-glycine tripeptide [extracellular space] → ADP [cytosol] + H+ [cytosol] + Phosphate [cytosol] + Serine-glutamine-glycine tripeptide [cytosol]

28. Sulfate transport via ABC system, EC 3.6.3.25
   ATP [cytosol] + H2O [cytosol] + Sulfate [extracellular space] → ADP [cytosol] + H+ [cytosol] + Phosphate [cytosol] + Sulfate [cytosol]

29. Thiamine transport via ABC system
   ATP [cytosol] + H2O [cytosol] + Thiamin [extracellular space] → ADP [cytosol] + H+ [cytosol] + Phosphate [cytosol] + Thiamin [cytosol]

30. L threonine reversible transport via proton symport
   H+ [extracellular space] + L-Threonine [extracellular space] → H+ [cytosol] + L-Threonine [cytosol]

31. UMP transport in via proton symport
   H+ [extracellular space] + UMP [extracellular space] → H+ [cytosol] + UMP [cytosol]

32. L valine reversible transport via proton symport
   H+ [extracellular space] + L-Valine [extracellular space] → H+ [cytosol] + L-Valine [cytosol]

33. Zinc transport via ABC system, EC 3.6.3.5
   ATP [cytosol] + H2O [cytosol] + Zinc [extracellular space] → ADP [cytosol] + H+ [cytosol] + Phosphate [cytosol] + Zinc [cytosol]

Boundary reactions, extracellular space, both ways: Guanosine 3 phosphate; Coenzyme A; Chloride.

Subsystem: Transport